Cardiolipin Biosynthesis CL(20:5(5Z,8Z,11Z,14Z,17Z)/20:5(5Z,8Z,11Z,14Z,17Z)/16:0/22:5(4Z,7Z,10Z,13Z,16Z)) (SMP0252095)

Organism: Homo sapiens
Category: Metabolite Pathway / Metabolic

Description
Cardiolipin (CL) is an important component of the inner mitochondrial membrane where it constitutes about 20% of the total lipid composition. It is essential for the optimal function of numerous enzymes that are involved in mitochondrial energy metabolism (Wikipedia). Cardiolipin biosynthesis occurs mainly in the mitochondria, but there also exists an alternative synthesis route for CDP-diacylglycerol that takes place in the endoplasmic reticulum. This second route may supplement this pathway. All membrane-localized enzymes are coloured dark green in the image. First, dihydroxyacetone phosphate (or glycerone phosphate) from glycolysis is used by the cytosolic enzyme glycerol-3-phosphate dehydrogenase [NAD(+)] to synthesize sn-glycerol 3-phosphate. Second, the mitochondrial outer membrane enzyme glycerol-3-phosphate acyltransferase esterifies an acyl-group to the sn-1 position of sn-glycerol 3-phosphate to form 1-acyl-sn-glycerol 3-phosphate (lysophosphatidic acid or LPA). Third, the enzyme 1-acyl-sn-glycerol-3-phosphate acyltransferase converts LPA into phosphatidic acid (PA or 1,2-diacyl-sn-glycerol 3-phosphate) by esterifying an acyl-group to the sn-2 position of the glycerol backbone. PA is then transferred to the inner mitochondrial membrane to continue cardiolipin synthesis. Fourth, magnesium-dependent phosphatidate cytidylyltransferase catalyzes the conversion of PA into CDP-diacylglycerol. Fifth, CDP-diacylglycerol--glycerol-3-phosphate 3-phosphatidyltransferase synthesizes phosphatidylglycerophosphate (PGP). Sixth, phosphatidylglycerophosphatase and protein-tyrosine phosphatase dephosphorylates PGP to form phosphatidylglycerol (PG). Last, cardiolipin synthase catalyzes the synthesis of cardiolipin by transferring a phosphatidyl group from a second CDP-diacylglycerol to PG. It requires a divalent metal cation cofactor.

Proteins
Glycerol-3-phosphate dehydrogenase [NAD(+)], cytoplasmic (GPD1, P21695); 1-Acyl-sn-glycerol-3-phosphate acyltransferase epsilon (AGPAT5, Q9NUQ2); Phosphatidate cytidylyltransferase 2 (CDS2, O95674); CDP-diacylglycerol--glycerol-3-phosphate 3-phosphatidyltransferase, mitochondrial (PGS1, Q32NB8); Phosphatidylglycerophosphatase and protein-tyrosine phosphatase 1 (PTPMT1, Q8WUK0); Cardiolipin synthase (CRLS1, Q9UJA2); Glycerol-3-phosphate acyltransferase

Genes in the diagram
GPAM

Metabolites
CDP-DG(16:0/22:5(4Z,7Z,10Z,13Z,16Z)); CDP-DG(20:5(5Z,8Z,11Z,14Z,17Z)/20:5(5Z,8Z,11Z,14Z,17Z)); Coenzyme A; Cytidine monophosphate; Cytidine triphosphate; Dihydroxyacetone phosphate; Eicosapentaenoyl-CoA; Glycerol 3-phosphate; Hydrogen Ion; LysoPA(20:5(5Z,8Z,11Z,14Z,17Z)/0:0); NAD; NADH; PA(20:5(5Z,8Z,11Z,14Z,17Z)/20:5(5Z,8Z,11Z,14Z,17Z)); PG(16:0/16:0); PGP(20:5(5Z,8Z,11Z,14Z,17Z)/20:5(5Z,8Z,11Z,14Z,17Z)); Phosphate; Pyrophosphate; Water

Reactions among these elements
1. Dihydroxyacetone phosphate + NADH => Glycerol 3-phosphate + NAD; enzyme: Glycerol-3-phosphate dehydrogenase [NAD(+)], cytoplasmic (GPD1)
2. CDP-DG(20:5(5Z,8Z,11Z,14Z,17Z)/20:5(5Z,8Z,11Z,14Z,17Z)) + Glycerol 3-phosphate => PGP(20:5(5Z,8Z,11Z,14Z,17Z)/20:5(5Z,8Z,11Z,14Z,17Z)) + Cytidine monophosphate; enzyme: CDP-diacylglycerol--glycerol-3-phosphate 3-phosphatidyltransferase, mitochondrial
3. Eicosapentaenoyl-CoA + Glycerol 3-phosphate => Coenzyme A + LysoPA(20:5(5Z,8Z,11Z,14Z,17Z)/0:0); enzyme: Glycerol-3-phosphate acyltransferase (GPAM)
4. LysoPA(20:5(5Z,8Z,11Z,14Z,17Z)/0:0) + Eicosapentaenoyl-CoA => Coenzyme A + PA(20:5(5Z,8Z,11Z,14Z,17Z)/20:5(5Z,8Z,11Z,14Z,17Z)); enzyme: 1-Acyl-sn-glycerol-3-phosphate acyltransferase epsilon

References
PMID 16678169, PMID 21173190, PMID 22409430, PMID 18238778, PMID 16460752, PMID 24549054, PMID 7772607, PMID 14702039, PMID 17974005